# Caprolactam degradation - Xanthomonas sp. ISO98C4
KEGG pathway xan00930
Organism: Xanthomonas sp. ISO98C4 (Prokaryotes > Bacteria > other Gammaproteobacteria > Xanthomonas)
Projected from a reference pathway through KEGG orthologs, so not all of it need apply to this organism.
Only part of this genome's gene assignments is listed here.
Class: Metabolism > Xenobiotics biodegradation and metabolism

Reactions:
  epsilon-Caprolactone => 6-Hydroxyhexanoic acid. epsilon-Caprolactone + H2O <=> 6-Hydroxyhexanoic acid (R03751, EC 3.1.1.17). Catalysed by gluconolactonase: AC801_02645, AC801_21175.
  5-Carboxy-2-pentenoyl-CoA => (3S)-3-Hydroxyadipyl-CoA. 5-Carboxy-2-pentenoyl-CoA + H2O <=> (3S)-3-Hydroxyadipyl-CoA (R06942, EC 4.2.1.17). Catalysed by 3-hydroxyacyl-CoA dehydrogenase / enoyl-CoA hydratase / 3-hydroxybutyryl-CoA epimerase: AC801_06730.
  (3S)-3-Hydroxyadipyl-CoA => 3-Oxoadipyl-CoA. (3S)-3-Hydroxyadipyl-CoA + NAD+ <=> 3-Oxoadipyl-CoA + NADH + H+ (R06941, EC 1.1.1.35). Catalysed by 3-hydroxyacyl-CoA dehydrogenase / enoyl-CoA hydratase / 3-hydroxybutyryl-CoA epimerase: AC801_06730.
